One subsystem of Lactobacillus ruminis strain PEL66 (Tjmoutinho/Lactobacillus), a genome-scale metabolic model of Ligilactobacillus ruminis: 13 reactions and 12 genes.
The model file names no subsystems; reactions are grouped by the subsystem or pathway that their identifiers have in BiGG, VMH, KEGG or MetaCyc, so a group may be only a fragment of its pathway.

reaction | equation | compartment | EC | gene rule | PMID
5-Amino-2-oxopentanoate:2-oxoglutarate aminotransferase | 2-Oxoglutarate + L-histidinol-phosphate ⇌ L-Glutamate + imidazole acetol-phosphate | cytosol | 2.6.1.9 | 1623_._16_._peg_._202 | -
N-Formimino-L-glutamate formiminohydrolase | L-Glutamate + Formamide → H2O + N-Formimino-L-glutamate | cytosol | 3.5.3.8 | 1623_._16_._peg_._1409 | -
5-Formiminotetrahydrofolate:L-glutamate N-formiminotransferase | L-Glutamate + 5-Formiminotetrahydrofolate ⇌ Tetrahydrofolate + N-Formimino-L-glutamate | cytosol | 2.1.2.5 | 1623_._16_._peg_._808 | -
1-(5-phospho-D-ribosyl)-ATP:diphosphate phospho-alpha-D-ribosyl-transferase | ATP + PRPP → PPi + H+ + Phosphoribosyl-ATP | cytosol | 2.4.2.17 | 1623_._16_._peg_._193 | -
Phosphoribosyl-ATP pyrophosphohydrolase | H2O + Phosphoribosyl-ATP → PPi + 2 H+ + Phosphoribosyl-AMP | cytosol | 3.6.1.31 | 1623_._16_._peg_._200 and 1623_._16_._peg_._201 | -
1-(5-phospho-D-ribosyl)-AMP 1,6-hydrolase | H2O + Phosphoribosyl-AMP ⇌ phosphoribosylformiminoaicar-phosphate | cytosol | 3.5.4.19 | 1623_._16_._peg_._200 and 1623_._16_._peg_._201 | -
N-(5'-Phospho-D-ribosylformimino)-5-amino-1- (5''-phospho-D-ribosyl)-4-imidazolecarboxamide ketol-isomerase | H+ + phosphoribosylformiminoaicar-phosphate ⇌ phosphoribulosylformimino-AICAR-phosphate | cytosol | 5.3.1.16 | 1623_._16_._peg_._198 | -
Imidazole-glycerol-3-phosphate synthase | L-Glutamine + phosphoribulosylformimino-AICAR-phosphate → L-Glutamate + 2 H+ + D-erythro-imidazol-glycerol-phosphate + AICAR | cytosol | 2.4.2.-, 4.1.3.-, 4.3.2.10 | 1623_._16_._peg_._199 | -
D-erythro-1-(Imidazol-4-yl)glycerol 3-phosphate hydro-lyase | D-erythro-imidazol-glycerol-phosphate → H2O + imidazole acetol-phosphate | cytosol | 4.2.1.19 | 1623_._16_._peg_._196 | -
L-Histidinol-phosphate phosphohydrolase | H2O + L-histidinol-phosphate → Phosphate + L-Histidinol | cytosol | 3.1.3.15 | 1623_._16_._peg_._191 | -
L-Histidinol:NAD+ oxidoreductase | NAD + L-Histidinol ⇌ NADH + H+ + L-Histidinal | cytosol | 1.1.1.23 | 1623_._16_._peg_._195 or 1623_._16_._peg_._195 | -
L-Histidinal:NAD+ oxidoreductase | H2O + NAD + L-Histidinal → NADH + 2 H+ + L-Histidine | cytosol | 1.1.1.23 | 1623_._16_._peg_._195 or 1623_._16_._peg_._195 | -
N-Formyl-L-aspartate amidohydrolase | H2O + N-Formyl-L-aspartate ⇌ L-Aspartate + Formate | cytosol | 3.5.1.15, 3.5.1.8 | 1623_._16_._peg_._318 | -

Genes: 1623_._16_._peg_._202, 1623_._16_._peg_._193, 1623_._16_._peg_._191, 1623_._16_._peg_._195, 1623_._16_._peg_._200, 1623_._16_._peg_._201, 1623_._16_._peg_._198, 1623_._16_._peg_._318, 1623_._16_._peg_._199, 1623_._16_._peg_._1409, 1623_._16_._peg_._196, 1623_._16_._peg_._808

Subsystem: Histidine metabolism